One carbon pool by folate in Pseudomonas putida
Subsystem of 303.754 (emmamglass/ProbioticsAndWomensHealth), a genome-scale metabolic model of Pseudomonas putida. It holds 15 reactions and 22 genes.
The model file names no subsystems; reactions are grouped by the subsystem or pathway that their identifiers have in BiGG, VMH, KEGG or MetaCyc, so a group may be only a fragment of its pathway.
Gene identifiers with a prefix, such as lpil:LIP_0154, appear to be sequence matches in KEGG and can belong to other species.

reaction | equation | compartment | EC | gene rule | PMID
5-Formyltetrahydrofolate Cyclo-Ligase | 5-Formyltetrahydrofolate + ATP → 5-10-Methenyltetrahydrofolate + ADP + Phosphate | cytosol | 6.3.3.2 | lpil:LIP_0154 or ppt:PPS_5057 | -
N2-Formyl-N1-(5-phospho-D-ribosyl)glycinamide formyltransferase | 2 H+ + Tetrahydrofolate + N-Formyl-GAR ⇌ GAR + H2O + 5-10-Methenyltetrahydrofolate | cytosol | 2.1.2.2 | ppuh:B479_06345 or ppt:PPS_1108 | -
Methenyltetrahydrofolate Cyclohydrolase | H+ + 10-Formyltetrahydrofolate ⇌ H2O + 5-10-Methenyltetrahydrofolate | cytosol | 3.5.4.9 | ppuh:B479_09295 or ppuh:B479_16235 or pbk:Back11_04660 | -
Methylenetetrahydrofolate Dehydrogenase (Nadp+) | NADPH + 5-10-Methenyltetrahydrofolate ⇌ NADP + 5-10-Methylenetetrahydrofolate | cytosol | 1.5.1.5 | ppuh:B479_09295 or ppuh:B479_16235 or pbk:Back11_04660 | -
5-Methyltetrahydrofolate:Nad+ Oxidoreductase | NADH + H+ + 5-10-Methylenetetrahydrofolate ⇌ NAD + 5-Methyltetrahydrofolate | cytosol | 1.5.1.20 | ppuh:B479_22470 or bbar:RHAL1_02630 or ppud:DW66_5210 | -
5,10-methylenetetrahydrofolate reductase (FADH)-(NADP) | NADPH + H+ + 5-10-Methylenetetrahydrofolate ⇌ NADP + 5-Methyltetrahydrofolate | cytosol | 1.5.1.20 | ppuh:B479_22470 or bbar:RHAL1_02630 or ppud:DW66_5210 | -
RXN-6321 | H+ + 5-Formyltetrahydrofolate → H2O + 5-10-Methenyltetrahydrofolate | cytosol | 2.1.2.10 | nde:NIDE1059 or ppuh:B479_05225 or ppt:PPS_5047 | -
5,6,7,8-Tetrahydrofolate:Nadp+ Oxidoreductase | Folate + 2 NADPH + 2 H+ ⇌ 2 NADP + Tetrahydrofolate | cytosol | 1.5.1.3 | this:HZT40_08735 or ppuh:B479_25140 | -
5,6,7,8-tetrahydrofolate:NADP+ oxidoreductase | NADP + Tetrahydrofolate ⇌ NADPH + H+ + Dihydrofolate | cytosol | 1.5.1.3 | this:HZT40_08735 or ppuh:B479_22425 or ppuh:B479_25140 | -
Dihydrofolate:NAD+ oxidoreductase | NAD + Dihydrofolate ⇌ NADH + H+ + Folate | cytosol | 1.5.1.3 | this:HZT40_08735 or ppuh:B479_25140 | -
5,6,7,8-Tetrahydrofolate:NAD+ oxidoreductase | 2 NAD + Tetrahydrofolate ⇌ 2 NADH + 2 H+ + Folate | cytosol | 1.5.1.3 | this:HZT40_08735 or ppuh:B479_25140 | -
Dihydrofolate:NADP+ oxidoreductase | NADP + Dihydrofolate ⇌ NADPH + H+ + Folate | cytosol | 1.5.1.3 | this:HZT40_08735 or ppuh:B479_25140 | -
5,6,7,8-Tetrahydrofolate:NAD+ oxidoreductase | NADH + H+ + Dihydrofolate ⇌ NAD + Tetrahydrofolate | cytosol | 1.5.1.3 | this:HZT40_08735 or ppuh:B479_22425 or ppuh:B479_25140 | -
10-Formyltetrahydrofolate:L-methionyl-tRNA N-formyltransferase | L-Methionyl-tRNA + 10-Formyltetrahydrofolate ⇌ N-Formylmethionyl-tRNA + H+ + Tetrahydrofolate | cytosol | 2.1.2.9 | ean:Eab7_1776 or pos:DT070_09275 or eat:EAT1b_2867 or haxi:HAALTHF_00280n or ppuh:B479_00665 | -
Formate--Tetrahydrofolate Ligase | ATP + Formate + Tetrahydrofolate ⇌ ADP + Phosphate + 10-Formyltetrahydrofolate | cytosol | 6.3.4.3 | asac:ATHSA_0965 | -